# Metabolic pathways - Leuresthes tenuis (California grunion) (part 6 of 8)
KEGG pathway ltu01100
Organism: Leuresthes tenuis (California grunion) (Eukaryotes > Animals > Fishes > other Teleostei)
Derived from the reference map by orthology, which does not show that the pathway is active here.
Only part of this genome's gene assignments is listed here.

Further reactions
- L-Serine <=> L-Cysteine. L-Serine + Hydrogen sulfide <=> L-Cysteine + H2O (R00891, EC 4.2.1.22). Catalysed by cystathionine beta-synthase: cbsa, cbsb.
- Uroporphyrinogen I <=> Coproporphyrinogen I. Uroporphyrinogen I <=> Coproporphyrinogen I + 4 CO2 (R04972, EC 4.1.1.37). Catalysed by uroporphyrinogen decarboxylase: urod.
- Heme <=> Biliverdin. Heme + 3 [Reduced NADPH---hemoprotein reductase] + 3 Oxygen <=> Biliverdin + CO + Fe2+ + 3 [Oxidized NADPH---hemoprotein reductase] + 3 H2O (R00311, EC 1.14.14.18). Catalysed by heme oxygenase 1: hmox1a (140273983), 140304679.
- Heme <=> Heme O. Heme + H2O + trans,trans-Farnesyl diphosphate <=> Heme O + Diphosphate (R07411, EC 2.5.1.141). Catalysed by heme o synthase: cox10 (140278263).
- alpha-D-Ribose 1-phosphate <=> D-Ribose 5-phosphate (R01057, EC 5.4.2.2). Catalysed by phosphoglucomutase: 140269267.
- UMP <=> UTP. UTP + H2O <=> UMP + Diphosphate (R00662, EC 3.6.1.9). Catalysed by ectonucleotide pyrophosphatase/phosphodiesterase family member 1/3: enpp1, 140275284.
- UMP <=> Uridine. UTP + Uridine <=> UDP + UMP (R00967). Catalysed by uridine kinase: 140266895, uck2b, uckl1b, uckl1a, uck1, uck2a.
- UMP <=> Uridine. GTP + Uridine <=> GDP + UMP (R00968, EC 2.7.1.48). Catalysed by uridine kinase: 140266895, uck2b, uckl1b, uckl1a, uck1, uck2a.
- UMP <=> Uridine. ITP + Uridine <=> IDP + UMP (R00970). Catalysed by uridine kinase: 140266895, uck2b, uckl1b, uckl1a, uck1, uck2a.
- UMP <=> Uridine. dGTP + Uridine <=> dGDP + UMP (R01880). Catalysed by uridine kinase: 140266895, uck2b, uckl1b, uckl1a, uck1, uck2a.
- UMP <=> Uridine. dTTP + Uridine <=> dTDP + UMP (R02097). Catalysed by uridine kinase: 140266895, uck2b, uckl1b, uckl1a, uck1, uck2a.
- UMP <=> Uridine. dCTP + Uridine <=> dCDP + UMP (R02327). Catalysed by uridine kinase: 140266895, uck2b, uckl1b, uckl1a, uck1, uck2a.
- UMP <=> Uridine. dUTP + Uridine <=> dUDP + UMP (R02332). Catalysed by uridine kinase: 140266895, uck2b, uckl1b, uckl1a, uck1, uck2a.
- Riboflavin <=> FMN. FMN + H2O <=> Riboflavin + Orthophosphate (R00548, EC 3.1.3.2). Catalysed by tartrate-resistant acid phosphatase type 5: acp5a (140304984).
- FAD <=> FMN. FAD + H2O <=> AMP + FMN (R00160, EC 3.6.1.9). Catalysed by ectonucleotide pyrophosphatase/phosphodiesterase family member 1/3: enpp1, 140275284.
- Thiamin diphosphate <=> Thiamin triphosphate. Thiamin triphosphate + H2O <=> Thiamin diphosphate + Orthophosphate (R00618, EC 3.6.1.28). Catalysed by thiamine-triphosphatase: thtpa (140284828).
- 1-Phosphatidyl-D-myo-inositol <=> Inositol 1-phosphate. 1-Phosphatidyl-D-myo-inositol + H2O <=> Inositol 1-phosphate + 1,2-Diacyl-sn-glycerol (R03332, EC 3.1.4.11, 4.6.1.13). Catalysed by phosphatidylinositol phospholipase C, gamma-1: plcg1, 140311549; 1-phosphatidylinositol phosphodiesterase: 140275016; phosphatidylinositol phospholipase C, delta: 140268629; phosphatidylinositol phospholipase C, beta: plcb1l, 140267135, plcb2, plcb3, 140312768; phosphatidylinositol phospholipase C, gamma-2: plcg2; phosphatidylinositol phospholipase C, eta: plch2a, plch2b, plch1.
- Inositol 1-phosphate <=> myo-Inositol. Inositol 1-phosphate + H2O <=> myo-Inositol + Orthophosphate (R01185, EC 3.1.3.25). Catalysed by myo-inositol-1(or 4)-monophosphatase: 140269294, 140284634.
- myo-Inositol + CDP-diacylglycerol <=> 1-Phosphatidyl-D-myo-inositol. CDP-diacylglycerol + myo-Inositol <=> CMP + 1-Phosphatidyl-D-myo-inositol (R01802, EC 2.7.8.11). Catalysed by CDP-diacylglycerol--inositol 3-phosphatidyltransferase: cdipt (140273777).
- 1-Phosphatidyl-D-myo-inositol <=> 1-Phosphatidyl-1D-myo-inositol 3-phosphate. ATP + 1-Phosphatidyl-D-myo-inositol <=> ADP + 1-Phosphatidyl-1D-myo-inositol 3-phosphate (R03362, EC 2.7.1.137, 2.7.1.154). Catalysed by phosphatidylinositol 3-kinase: pik3c3 (140281620); phosphatidylinositol-4-phosphate 3-kinase: pik3c2b (140302861), pik3c2g (140307287), pik3c2a (140307459).
- 1-Phosphatidyl-D-myo-inositol <=> 1-Phosphatidyl-1D-myo-inositol 3-phosphate. 1-Phosphatidyl-1D-myo-inositol 3-phosphate + H2O <=> 1-Phosphatidyl-D-myo-inositol + Orthophosphate (R03363, EC 3.1.3.64, 3.1.3.67). Catalysed by myotubularin: mtm1 (140281555); phosphatidylinositol-3,4,5-trisphosphate 3-phosphatase and dual-specificity protein phosphatase PTEN: ptenb (140277931), 140312966.
- 1-Phosphatidyl-D-myo-inositol <=> 1-Phosphatidyl-1D-myo-inositol 4-phosphate. 1-Phosphatidyl-1D-myo-inositol 4-phosphate + H2O <=> 1-Phosphatidyl-D-myo-inositol + Orthophosphate (R11680, EC 3.1.3.-). Catalysed by phosphatidylinositol 4-phosphatase: sacm1la (140275367), sacm1lb (140316928); phosphatidylinositol 4-phosphatase: inpp5f (140313302).
- 1-Phosphatidyl-1D-myo-inositol 4-phosphate <=> 1-Phosphatidyl-D-myo-inositol 4,5-bisphosphate. 1-Phosphatidyl-D-myo-inositol 4,5-bisphosphate + H2O <=> 1-Phosphatidyl-1D-myo-inositol 4-phosphate + Orthophosphate (R04404, EC 3.1.3.36). Catalysed by inositol polyphosphate 5-phosphatase INPP5B/F: inpp5b (140316146), ocrl (140317887); inositol polyphosphate 5-phosphatase INPP5E: inpp5e (140309552); synaptojanin: synj1 (140280063).
- 1-Phosphatidyl-1D-myo-inositol 4-phosphate <=> 1-Phosphatidyl-1D-myo-inositol 3,4-bisphosphate. ATP + 1-Phosphatidyl-1D-myo-inositol 4-phosphate <=> ADP + 1-Phosphatidyl-1D-myo-inositol 3,4-bisphosphate (R05795, EC 2.7.1.154). Catalysed by phosphatidylinositol-4-phosphate 3-kinase: pik3c2b, pik3c2g, pik3c2a.
- 1-Phosphatidyl-1D-myo-inositol 3,4-bisphosphate <=> 1-Phosphatidyl-1D-myo-inositol 3-phosphate. 1-Phosphatidyl-1D-myo-inositol 3,4-bisphosphate + H2O <=> 1-Phosphatidyl-1D-myo-inositol 3-phosphate + Orthophosphate (R07299, EC 3.1.3.66). Catalysed by inositol polyphosphate-4-phosphatase: 140281514, 140300304, inpp4b, inpp4aa.
- (GlcN)1 (Ino(acyl)-P)1 (Man)4 (EtN)1 (P)1 <=> (GlcN)1 (Ino(acyl)-P)1 (Man)4 (EtN)2 (P)2. Phosphatidylethanolamine + G00140 <=> 1,2-Diacyl-sn-glycerol + G00141 (R05923, EC 2.7.-.-). Catalysed by GPI ethanolamine phosphate transferase 2/3 subunit F: pigf.
- (GlcN)1 (Ino(acyl)-P)1 (Man)4 (EtN)2 (P)2 <=> (GlcN)1 (Ino(acyl)-P)1 (Man)4 (EtN)3 (P)3. Phosphatidylethanolamine + G00141 <=> 1,2-Diacyl-sn-glycerol + G00151 (R05924, EC 2.7.-.-). Catalysed by GPI ethanolamine phosphate transferase 2/3 subunit F: pigf; ethanolamine phosphate transferase 2 subunit G: pigg.
- L-Homocysteine <=> L-Methionine. S-Methyl-L-methionine + L-Homocysteine <=> 2 L-Methionine (R11063, EC 2.1.1.10). Catalysed by homocysteine S-methyltransferase: 140312312.
- UDP-glucose <=> D-Glucose 1-phosphate. UDP-glucose + H2O <=> UMP + D-Glucose 1-phosphate (R00287, EC 3.6.1.9). Catalysed by ectonucleotide pyrophosphatase/phosphodiesterase family member 1/3: enpp1, 140275284.
- Sucrose <=> D-Glucose + D-Fructose. Sucrose + H2O <=> D-Fructose + D-Glucose (R00801, EC 3.2.1.20). Catalysed by lysosomal alpha-glucosidase: gaa (140273460), gaa2 (140305722); neutral alpha-glucosidase C: ganc (140270417).
- D-Glucose 1-phosphate <=> alpha-D-Glucose 1,6-bisphosphate. 3-Phospho-D-glyceroyl phosphate + D-Glucose 1-phosphate <=> 3-Phospho-D-glycerate + alpha-D-Glucose 1,6-bisphosphate (R01660, EC 2.7.1.106). Catalysed by glucose-1,6-bisphosphate synthase: pgm2l1 (140313837).
- alpha,alpha-Trehalose <=> D-Glucose. alpha,alpha-Trehalose + H2O <=> 2 D-Glucose (R00010, EC 3.2.1.28). Catalysed by alpha,alpha-trehalase: treh (140313989).
- Cellobiose <=> D-Glucose. Cellobiose + H2O <=> 2 D-Glucose (R00306, EC 3.2.1.21). Catalysed by beta-glucosidase: gba3.
- Cellodextrin <=> Cellobiose. Cellodextrin + (n-2) H2O <=> (n-2) D-Glucose + Cellobiose (R02887, EC 3.2.1.21). Catalysed by beta-glucosidase: gba3.
- beta-D-Glucoside <=> D-Glucose. beta-D-Glucoside + H2O <=> D-Glucose + ROH (R03527, EC 3.2.1.21). Catalysed by beta-glucosidase: gba3.
- D-Glucuronolactone <=> D-Glucarate. D-Glucuronolactone + NAD+ + 2 H2O <=> D-Glucarate + NADH + H+ (R02957, EC 1.2.1.3). Catalysed by aldehyde dehydrogenase family 9 member A1: aldh9a1b, 140305788, 140312427.
- L-Arabitol <=> L-Arabinose. L-Arabitol + NAD+ <=> L-Arabinose + NADH + H+ (R01758, EC 1.1.1.21). Catalysed by aldehyde reductase: 140283121.
- L-Arabitol <=> L-Arabinose. L-Arabitol + NADP+ <=> L-Arabinose + NADPH + H+ (R01759, EC 1.1.1.21). Catalysed by aldehyde reductase: 140283121.
- (GlcNAc)3 (Man)3 (Asn)1 <=> (GlcNAc)3 (LFuc)1 (Man)3 (Asn)1. GDP-L-fucose + G00014 <=> GDP + G10770 (R09319, EC 2.4.1.68). Catalysed by glycoprotein 6-alpha-L-fucosyltransferase: fut8b.
- (Gal)1 (GlcNAc)3 (LFuc)1 (Man)3 (Asn)1 <=> (Gal)1 (GlcNAc)2 (LFuc)1 (Man)3 (Asn)1. G13057 + H2O <=> N-Acetyl-D-glucosamine + G13058 (R09323, EC 3.2.1.52). Catalysed by hexosaminidase: hexd (140278821).
- Indole-3-acetaldehyde <=> Indole-3-acetate. Indole-3-acetaldehyde + NAD+ + H2O <=> Indole-3-acetate + NADH + H+ (R02678, EC 1.2.1.3). Catalysed by aldehyde dehydrogenase family 9 member A1: aldh9a1b, 140305788, 140312427.
- 3,4-Dihydroxyphenylacetaldehyde <=> 3,4-Dihydroxyphenylacetate. 3,4-Dihydroxyphenylacetaldehyde + NAD+ + H2O <=> 3,4-Dihydroxyphenylacetate + NADH + H+ (R03300, EC 1.2.1.5). Catalysed by aldehyde dehydrogenase (NAD(P)+): aldh3b1, aldh3b4.
- 3,4-Dihydroxyphenylacetaldehyde <=> 3,4-Dihydroxyphenylacetate. 3,4-Dihydroxyphenylacetaldehyde + NADP+ + H2O <=> 3,4-Dihydroxyphenylacetate + NADPH + H+ (R03302, EC 1.2.1.5). Catalysed by aldehyde dehydrogenase (NAD(P)+): aldh3b1, aldh3b4.
- L-Kynurenine <=> 4-(2-Aminophenyl)-2,4-dioxobutanoate. L-Kynurenine + 2-Oxoglutarate <=> 4-(2-Aminophenyl)-2,4-dioxobutanoate + L-Glutamate (R01956, EC 2.6.1.7). Catalysed by kynurenine---oxoglutarate transaminase / cysteine-S-conjugate beta-lyase / glutamine---phenylpyruvate transaminase: kyat1, 140312343; kynurenine/2-aminoadipate aminotransferase: aadat.
- 3-Hydroxyanthranilate <=> Cinnavalininate. 2 3-Hydroxyanthranilate + 4 Oxygen <=> Cinnavalininate + 2 Superoxide + 2 Hydrogen peroxide + 2 H+ (R02670, EC 1.11.1.6). Catalysed by catalase: cat (140307402).
- Nicotinate D-ribonucleotide <=> Nicotinate. Nicotinate D-ribonucleotide + Diphosphate + ADP + Orthophosphate <=> Nicotinate + 5-Phospho-alpha-D-ribose 1-diphosphate + ATP + H2O + H+ (R01724, EC 6.3.4.21). Catalysed by nicotinate phosphoribosyltransferase: naprt (140311551).
- Nicotinate D-ribonucleotide <=> Deamino-NAD+. Deamino-NAD+ + H2O <=> AMP + Nicotinate D-ribonucleotide (R03004, EC 3.6.1.22, 3.6.1.9). Catalysed by ectonucleotide pyrophosphatase/phosphodiesterase family member 1/3: enpp1, 140275284; NAD+ diphosphatase: nudt13 (140278069), nudt12 (140309409).
- Nicotinate D-ribonucleotide <=> Nicotinate D-ribonucleoside. Nicotinate D-ribonucleotide + ADP <=> Nicotinate D-ribonucleoside + ATP (R03347, EC 2.7.1.173). Catalysed by nicotinamide/nicotinate riboside kinase: 140268623, mibp2 (140302160), nmrk1 (140309709), mibp (140311918).
- NAD+ <=> NADP+. ATP + NAD+ <=> ADP + NADP+ (R00104, EC 2.7.1.23). Catalysed by NAD+ kinase: nadkb (140268682), nadka (140271398), nadk2 (140276822).
- NAD+ <=> Nicotinamide. NAD+ + Histone N6-acetyl-L-lysine + H2O <=> Nicotinamide + Histone-L-lysine + O-Acetyl-ADP-ribose + H+ (R10633, EC 2.3.1.286). Catalysed by NAD-dependent protein deacetylase sirtuin 3: sirt3 (140301453), 140306951; NAD-dependent protein deacetylase sirtuin 5: 140268982, sirt5 (140311540).
- NAD+ <=> Nicotinamide. NAD+ + Protein N6-acetyl-L-lysine + H2O <=> Nicotinamide + Protein lysine + O-Acetyl-ADP-ribose + H+ (R10634, EC 2.3.1.286). Catalysed by NAD-dependent protein deacetylase sirtuin 3: sirt3, 140306951; NAD-dependent protein deacetylase sirtuin 5: 140268982, sirt5.
- NAD+ <=> NADP+. NADPH + NAD+ + H+ <=> NADP+ + NADH + H+ (R13176, EC 7.1.1.1). Catalysed by proton-translocating NAD(P)+ transhydrogenase: nnt (140277042), 140302141.
- dGDP <=> dGTP. dGTP + Pyruvate <=> dGDP + Phosphoenolpyruvate (R01858, EC 2.7.1.40). Catalysed by pyruvate kinase: pkma, pkmb, pklr.
- dCDP <=> dCMP. ATP + dCMP <=> ADP + dCDP (R01665, EC 2.7.4.14). Catalysed by UMP-CMP kinase: cmpk1.
- dCDP <=> dCMP. dCDP + H2O <=> dCMP + Orthophosphate (R01667, EC 3.6.1.12). Catalysed by dCTP diphosphatase: dctpp1.
- Links Enzyme N6-(lipoyl)lysine + 4-Methyl-2-oxopentanoate and [Dihydrolipoyllysine-residue (2-methylpropanoyl)transferase] S-(3-methylbutanoyl)dihydrolipoyllysine. 4-Methyl-2-oxopentanoate + Enzyme N6-(lipoyl)lysine <=> [Dihydrolipoyllysine-residue (2-methylpropanoyl)transferase] S-(3-methylbutanoyl)dihydrolipoyllysine + CO2 (R01702, EC 1.2.4.4). Catalysed by 2-oxoisovalerate dehydrogenase E1 component subunit alpha: bckdha.
- L-Arginine <=> N(omega)-Hydroxyarginine. L-Arginine + Oxygen + NADPH + H+ <=> N(omega)-Hydroxyarginine + NADP+ + H2O (R00558, EC 1.14.13.39). Catalysed by nitric-oxide synthase, brain: nos1 (140309519).
- N(omega)-Hydroxyarginine <=> Nitric oxide. NADPH + 2 N(omega)-Hydroxyarginine + 2 Oxygen + H+ <=> NADP+ + 2 Nitric oxide + 2 L-Citrulline + 2 H2O (R00111, EC 1.14.13.39). Catalysed by nitric-oxide synthase, brain: nos1.
- 4-Guanidinobutanoate <=> 4-Aminobutanoate. L-Arginine + 4-Aminobutanoate <=> L-Ornithine + 4-Guanidinobutanoate (R01989, EC 2.1.4.1). Catalysed by glycine amidinotransferase: gatm.
- 4-Aminobutanoate <=> Homocarnosine. Homocarnosine + H2O <=> 4-Aminobutanoate + L-Histidine (R01992, EC 3.4.13.18). Catalysed by cytosolic nonspecific dipeptidase: cndp2.
- D-Arginine <=> 5-Guanidino-2-oxopentanoate. D-Arginine + H2O + Oxygen <=> 5-Guanidino-2-oxopentanoate + Ammonia + Hydrogen peroxide (R02923, EC 1.4.3.3). Catalysed by D-amino-acid oxidase: 140309895.
- L-Citrulline <=> L-Arginine. 2 L-Arginine + 4 Oxygen + 3 NADPH + 3 H+ <=> 2 Nitric oxide + 2 L-Citrulline + 3 NADP+ + 4 H2O (R00557, EC 1.14.13.39). Catalysed by nitric-oxide synthase, brain: nos1.
- Pyridoxal phosphate <=> Pyridoxamine phosphate. Pyridoxamine phosphate + H2O + Oxygen <=> Pyridoxal phosphate + Ammonia + Hydrogen peroxide (R00277, EC 1.4.3.5). Catalysed by pyridoxamine 5'-phosphate oxidase: pnpo.
- Pyridoxamine phosphate <=> Pyridoxamine. Pyridoxamine + Orthophosphate <=> Pyridoxamine phosphate + H2O (R02494, EC 3.1.3.74). Catalysed by pyridoxal phosphatase: pdxp; pyridoxal phosphate phosphatase PHOSPHO2: phospho2.
- D-Gluconic acid <=> D-Glucono-1,5-lactone. D-Glucono-1,5-lactone + H2O <=> D-Gluconic acid (R01519, EC 3.1.1.17). Catalysed by gluconolactonase: rgn.
- D-Gluconic acid <=> 6-Phospho-D-gluconate. ATP + D-Gluconic acid <=> ADP + 6-Phospho-D-gluconate (R01737, EC 2.7.1.12). Catalysed by gluconokinase: 140309803.
- Tryptamine <=> Indole-3-acetaldehyde. Tryptamine + H2O + Oxygen <=> Indole-3-acetaldehyde + Ammonia + Hydrogen peroxide (R02173, EC 1.4.3.4). Catalysed by monoamine oxidase: 140276570, maoa.
- Pregnenolone <=> 3beta-Hydroxypregn-5-en-20-one sulfate. Pregnenolone + Sulfate <=> 3beta-Hydroxypregn-5-en-20-one sulfate + H2O (R08942, EC 3.1.6.2). Catalysed by steryl-sulfatase: sts.
- Androstenedione <=> 11beta-Hydroxyandrost-4-ene-3,17-dione. 2 Reduced adrenal ferredoxin + Androstenedione + Oxygen + 2 H+ <=> 11beta-Hydroxyandrost-4-ene-3,17-dione + 2 Oxidized adrenal ferredoxin + H2O (R02725, EC 1.14.15.4). Catalysed by steroid 11beta-monooxygenase: cyp11c1.
- Androstenedione <=> 5alpha-Androstane-3,17-dione. 5alpha-Androstane-3,17-dione + NADP+ <=> Androstenedione + NADPH + H+ (R10242, EC 1.3.1.22). Catalysed by 3-oxo-5-alpha-steroid 4-dehydrogenase 2: 140305250, srd5a2b; 3-oxo-5-alpha-steroid 4-dehydrogenase 3 / polyprenol reductase: srd5a3.
- Progesterone <=> 11beta-Hydroxyprogesterone. Progesterone + 2 Reduced ferredoxin + Oxygen + 2 H+ <=> 11beta-Hydroxyprogesterone + 2 Oxidized ferredoxin + H2O (R02218, EC 1.14.15.4). Catalysed by steroid 11beta-monooxygenase: cyp11c1.
- Dehydroepiandrosterone <=> Dehydroepiandrosterone sulfate. Dehydroepiandrosterone sulfate + H2O <=> Dehydroepiandrosterone + Sulfate (R03404, EC 3.1.6.2). Catalysed by steryl-sulfatase: sts.
- Estrone <=> Estradiol-17beta. Estradiol-17beta + NAD+ <=> Estrone + NADH + H+ (R02352, EC 1.1.1.62). Catalysed by 17beta-estradiol 17-dehydrogenase: hsd17b1 (140273312); 17beta-estradiol 17-dehydrogenase / very-long-chain 3-oxoacyl-CoA reductase: hsd20b2 (140279445), hsd17b12b (140301520), hsd17b12a (140307449); 17beta-estradiol 17-dehydrogenase / 3alpha(17beta)-hydroxysteroid dehydrogenase (NAD+): hsd17b2; 17beta-estradiol 17-dehydrogenase / 3alpha(17beta)-hydroxysteroid dehydrogenase (NAD+) / 3-oxoacyl-[acyl-carrier protein] reductase alpha subunit: hsd17b8.
- Estriol <=> 16alpha-Hydroxyestrone. Estriol + NAD+ <=> 16alpha-Hydroxyestrone + NADH + H+ (R04681, EC 1.1.1.62). Catalysed by 17beta-estradiol 17-dehydrogenase: hsd17b1; 17beta-estradiol 17-dehydrogenase / very-long-chain 3-oxoacyl-CoA reductase: hsd20b2, hsd17b12b, hsd17b12a; 17beta-estradiol 17-dehydrogenase / 3alpha(17beta)-hydroxysteroid dehydrogenase (NAD+): hsd17b2; 17beta-estradiol 17-dehydrogenase / 3alpha(17beta)-hydroxysteroid dehydrogenase (NAD+) / 3-oxoacyl-[acyl-carrier protein] reductase alpha subunit: hsd17b8.
- Estriol <=> 16alpha-Hydroxyestrone. Estriol + NADP+ <=> 16alpha-Hydroxyestrone + NADPH + H+ (R04682, EC 1.1.1.62). Catalysed by 17beta-estradiol 17-dehydrogenase: hsd17b1; 17beta-estradiol 17-dehydrogenase / very-long-chain 3-oxoacyl-CoA reductase: hsd20b2, hsd17b12b, hsd17b12a; 17beta-estradiol 17-dehydrogenase / 3alpha(17beta)-hydroxysteroid dehydrogenase (NAD+): hsd17b2; 17beta-estradiol 17-dehydrogenase / 3alpha(17beta)-hydroxysteroid dehydrogenase (NAD+) / 3-oxoacyl-[acyl-carrier protein] reductase alpha subunit: hsd17b8.
- Estrone <=> Estradiol-17beta. Estradiol-17beta + NADP+ <=> Estrone + NADPH + H+ (R02353, EC 1.1.1.62). Catalysed by 17beta-estradiol 17-dehydrogenase: hsd17b1; 17beta-estradiol 17-dehydrogenase / very-long-chain 3-oxoacyl-CoA reductase: hsd20b2, hsd17b12b, hsd17b12a; 17beta-estradiol 17-dehydrogenase / 3alpha(17beta)-hydroxysteroid dehydrogenase (NAD+): hsd17b2; 17beta-estradiol 17-dehydrogenase / 3alpha(17beta)-hydroxysteroid dehydrogenase (NAD+) / 3-oxoacyl-[acyl-carrier protein] reductase alpha subunit: hsd17b8.
- Thymidine <=> dTMP. ATP + Thymidine <=> ADP + dTMP (R01567, EC 2.7.1.21). Catalysed by thymidine kinase: tk1 (140304969), tk2 (140313429).
- dTMP <=> dTDP. dTDP + H2O <=> dTMP + Orthophosphate (R02092, EC 3.6.1.5). Catalysed by apyrase: entpd1, entpd3.
- dTDP <=> dTTP. dTTP + H2O <=> dTDP + Orthophosphate (R02095, EC 3.6.1.5). Catalysed by apyrase: entpd1, entpd3.
- dTTP <=> dTMP. dTTP + H2O <=> dTMP + Diphosphate (R11323, EC 3.6.1.9). Catalysed by ectonucleotide pyrophosphatase/phosphodiesterase family member 1/3: enpp1, 140275284.
- Thymidine <=> dTMP. dTMP + H2O <=> Thymidine + Orthophosphate (R01569, EC 3.1.3.89). Catalysed by 5'-deoxynucleotidase: hddc2.
- Thomsen-Friedenreich antigen <=> Sialyl T antigen. CMP-N-acetylneuraminate + Thomsen-Friedenreich antigen <=> CMP + Sialyl T antigen (R05913, EC 2.4.3.4). Catalysed by beta-galactoside alpha-2,3-sialyltransferase (sialyltransferase 4B): st3gal2 (140307688).
- Sialyl T antigen <=> (Gal)1 (GalNAc)1 (Neu5Ac)2 (Ser/Thr)1. CMP-N-acetylneuraminate + Sialyl T antigen <=> CMP + G00027 (R05914, EC 2.4.3.7). Catalysed by N-acetylgalactosaminide alpha-2,6-sialyltransferase (sialyltransferase 7D): st6galnac4 (140277230).
- (GalNAc)1 (GlcNAc)1 (Ser/Thr)1 <=> (Gal)1 (GalNAc)1 (GlcNAc)1 (Ser/Thr)1. UDP-D-galactose + G00031 <=> UDP + G00032 (R07628, EC 2.4.1.-). Catalysed by beta-1,4-galactosyltransferase 5: b4galt5.
- Biotin <=> Biotinyl-5'-AMP. ATP + Biotin <=> Diphosphate + Biotinyl-5'-AMP (R01074, EC 6.3.4.10, 6.3.4.11, 6.3.4.15, 6.3.4.9). Catalysed by biotin---protein ligase: hlcs (140279593).
- Biotinyl-5'-AMP <=> Holo-[carboxylase]. Biotinyl-5'-AMP + Apo-[carboxylase] <=> AMP + Holo-[carboxylase] (R05145, EC 6.3.4.10, 6.3.4.11, 6.3.4.15, 6.3.4.9). Catalysed by biotin---protein ligase: hlcs.
- HCO3- <=> CO2. HCO3- + H+ <=> CO2 + H2O (R10092, EC 4.2.1.1). Catalysed by carbonic anhydrase: ca7 (140302438).
- Maltose <=> D-Glucose. Maltose + H2O <=> 2 D-Glucose (R00028, EC 3.2.1.20). Catalysed by lysosomal alpha-glucosidase: gaa, gaa2; neutral alpha-glucosidase C: ganc.
- 6-Pyruvoyltetrahydropterin <=> 6-Lactoyl-5,6,7,8-tetrahydropterin. 6-Lactoyl-5,6,7,8-tetrahydropterin + NADP+ <=> 6-Pyruvoyltetrahydropterin + NADPH + H+ (R04285, EC 1.1.1.21). Catalysed by aldehyde reductase: 140283121.
- 6-Lactoyl-5,6,7,8-tetrahydropterin <=> Tetrahydrobiopterin. Tetrahydrobiopterin + NADP+ <=> 6-Lactoyl-5,6,7,8-tetrahydropterin + NADPH + H+ (R01813, EC 1.1.1.153). Catalysed by sepiapterin reductase: spra.
- Tetrahydrobiopterin <=> Dihydrobiopterin. Dihydrobiopterin + NADH + H+ <=> Tetrahydrobiopterin + NAD+ (R01793, EC 1.5.1.34). Catalysed by dihydropteridine reductase: qdpra (140317728).
- 7,8-Dihydrobiopterin <=> Sepiapterin. 7,8-Dihydrobiopterin + NADP+ <=> Sepiapterin + NADPH + H+ (R02975, EC 1.1.1.153). Catalysed by sepiapterin reductase: spra.
- Tetrahydrobiopterin <=> Dihydrobiopterin. Dihydrobiopterin + NADPH + H+ <=> Tetrahydrobiopterin + NADP+ (R01794, EC 1.5.1.34). Catalysed by dihydropteridine reductase: qdpra.
- Tetrahydrobiopterin <=> 4a-Hydroxytetrahydrobiopterin. L-Tyrosine + Tetrahydrobiopterin + Oxygen <=> 3,4-Dihydroxy-L-phenylalanine + 4a-Hydroxytetrahydrobiopterin (R07212, EC 1.14.16.2). Catalysed by tyrosine 3-monooxygenase: th2, th.
- Tetrahydrobiopterin <=> 4a-Hydroxytetrahydrobiopterin. L-Tryptophan + Tetrahydrobiopterin + Oxygen <=> 5-Hydroxy-L-tryptophan + 4a-Hydroxytetrahydrobiopterin (R07213, EC 1.14.16.4). Catalysed by tryptophan 5-monooxygenase: 140302301, tph2, tph1a.
- Tetrahydrobiopterin <=> 6-(1'-Hydroxy-2'-oxopropyl)-tetrahydropterin. Tetrahydrobiopterin + NADP+ <=> 6-(1'-Hydroxy-2'-oxopropyl)-tetrahydropterin + NADPH + H+ (R11764, EC 1.1.1.21). Catalysed by aldehyde reductase: 140283121.
- 6-(1'-Hydroxy-2'-oxopropyl)-tetrahydropterin <=> 6-Pyruvoyltetrahydropterin. 6-(1'-Hydroxy-2'-oxopropyl)-tetrahydropterin + NADP+ <=> 6-Pyruvoyltetrahydropterin + NADPH + H+ (R11763, EC 1.1.1.153). Catalysed by sepiapterin reductase: spra.
- Tetrahydrobiopterin <=> 7,8-Dihydrobiopterin. Tetrahydrobiopterin + NADP+ <=> 7,8-Dihydrobiopterin + NADPH + H+ (R11765, EC 1.5.1.3). Catalysed by dihydrofolate reductase: 140306855, dhfr.
- Naringenin <=> Naringenin 7-O-beta-D-glucoside. Naringenin 7-O-beta-D-glucoside + H2O <=> Naringenin + beta-D-Glucose (R13081, EC 3.2.1.21). Catalysed by beta-glucosidase: gba3.
- N-Acetylneuraminate <=> N-Acetyl-D-mannosamine. N-Acetylneuraminate <=> N-Acetyl-D-mannosamine + Pyruvate (R01811, EC 4.1.3.3). Catalysed by N-acetylneuraminate lyase: npl (140312041).
- Tyramine <=> 4-Hydroxyphenylacetaldehyde. Tyramine + H2O + Oxygen <=> 4-Hydroxyphenylacetaldehyde + Ammonia + Hydrogen peroxide (R02382, EC 1.4.3.4). Catalysed by monoamine oxidase: 140276570, maoa.
- Very-long-chain acyl-CoA <=> Very-long-chain trans-2,3-dehydroacyl-CoA. Very-long-chain acyl-CoA + NADP+ <=> Very-long-chain trans-2,3-dehydroacyl-CoA + NADPH + H+ (R10828, EC 1.3.1.93). Catalysed by very-long-chain enoyl-CoA reductase: 140273406, tecrl2a (140284360), tecrb (140305554).
- (S)-4-Hydroxymandelonitrile <=> Dhurrin. Dhurrin + H2O <=> (S)-4-Hydroxymandelonitrile + beta-D-Glucose (R10035, EC 3.2.1.21). Catalysed by beta-glucosidase: gba3.
- Sphinganine 1-phosphate <=> Ethanolamine phosphate. Sphinganine 1-phosphate <=> Ethanolamine phosphate + Hexadecanal (R02464, EC 4.1.2.27). Catalysed by sphinganine-1-phosphate aldolase: sgpl1.
- Ethanolamine phosphate <=> Acetaldehyde. Ethanolamine phosphate + H2O <=> Acetaldehyde + Ammonia + Orthophosphate (R00748, EC 4.2.3.2). Catalysed by ethanolamine-phosphate phospho-lyase: etnppl (140281833).
- Sphinganine <=> Dihydroceramide. Dihydroceramide + H2O <=> Fatty acid + Sphinganine (R06518, EC 3.5.1.23). Catalysed by dihydroceramidase: acer3 (140279605); acid ceramidase: asah1b; neutral ceramidase: asah2.
- Sphinganine <=> Sphinganine 1-phosphate. Sphinganine 1-phosphate + H2O <=> Sphinganine + Orthophosphate (R06520, EC 3.1.3.4, 3.1.3.-). Catalysed by sphingosine-1-phosphate phosphatase 1: sgpp1a (140266816), sgpp1b (140270346).
- Phytosphingosine <=> Phytoceramide. Phytoceramide + H2O <=> Fatty acid + Phytosphingosine (R06528, EC 3.5.1.23). Catalysed by acid ceramidase: asah1b; neutral ceramidase: asah2.
- N-Acylsphingosine <=> Sphingosine. Acyl-CoA + Sphingosine <=> CoA + N-Acylsphingosine (R01496, EC 2.3.1.297, 2.3.1.298, 2.3.1.299). Catalysed by sphingoid base N-stearoyltransferase: cers1; very-long-chain ceramide synthase / ultra-long-chain ceramide synthase: cers3a, cers3b.
- Sphingosine <=> Sphingosine 1-phosphate. Sphingosine 1-phosphate + H2O <=> Sphingosine + Orthophosphate (R06521, EC 3.1.3.4, 3.1.3.-). Catalysed by sphingosine-1-phosphate phosphatase 1: sgpp1a, sgpp1b.
- Sphingosine <=> Psychosine. Psychosine + H2O <=> D-Galactose + Sphingosine (R13179, EC 3.2.1.46). Catalysed by galactosylceramidase: galcb (140270124).
- N-Acylsphingosine <=> Glucosylceramide. Glucosylceramide + H2O <=> D-Glucose + N-Acylsphingosine (R01498, EC 3.2.1.45). Catalysed by glucosylceramidase: gba1 (140316384); non-lysosomal glucosylceramidase: gba2 (140281752).
- N-Acylsphingosine <=> Sphingomyelin. Sphingomyelin + H2O <=> N-Acylsphingosine + Choline phosphate (R02541, EC 3.1.4.12). Catalysed by sphingomyelin phosphodiesterase: smpd1 (140279653); sphingomyelin phosphodiesterase 2: smpd2b (140303085); sphingomyelin phosphodiesterase 3: smpd3 (140307611), smpd5 (140316536); sphingomyelin phosphodiesterase 4: smpd4 (140302884); ectonucleotide pyrophosphatase/phosphodiesterase family member 7: 140273095.
- N-Acylsphingosine <=> Galactosylceramide. Galactosylceramide + H2O <=> D-Galactose + N-Acylsphingosine (R03617, EC 3.2.1.46). Catalysed by galactosylceramidase: galcb.
- Galactosylceramide <=> GM4. Galactosylceramide + N-Acetylneuraminate <=> GM4 + H2O (R04018, EC 3.2.1.18). Catalysed by sialidase-1: neu1 (140275121); sialidase-2/3/4: 140280080, neu4 (140314253).
- Galactosylceramide <=> Sulfatide. Sulfatide + H2O <=> Galactosylceramide + Sulfate (R04856, EC 3.1.6.8). Catalysed by arylsulfatase A: arsa (140306994).
- N-Acylsphingosine <=> Ceramide 1-phosphate. Ceramide 1-phosphate + H2O <=> N-Acylsphingosine + Orthophosphate (R06522, EC 3.1.3.4, 3.1.3.-). Catalysed by sphingosine-1-phosphate phosphatase 1: sgpp1a, sgpp1b.
- N-Acylsphingosine <=> Sphingomyelin. N-Acylsphingosine + Phosphatidylcholine <=> Sphingomyelin + 1,2-Diacyl-sn-glycerol (R08969, EC 2.7.8.27). Catalysed by sphingomyelin synthase / ceramide phosphoethanolamine synthase / phosphatidylethanolamine phospholipase C: sgms2b (140281502), sgms2a (140305928), sgms1a (140312969).
- S-(Hydroxymethyl)glutathione <=> S-Formylglutathione. S-(Hydroxymethyl)glutathione + NAD+ <=> S-Formylglutathione + NADH + H+ (R06983, EC 1.1.1.284). Catalysed by S-(hydroxymethyl)glutathione dehydrogenase / alcohol dehydrogenase: 140317754.
- (GlcNAc)2 (Man)5 (Asn)1 <=> (GlcNAc)3 (Man)5 (Asn)1. UDP-N-acetyl-D-glucosamine + G00012 <=> UDP + G00013 (R05983, EC 2.4.1.101). Catalysed by alpha-1,3-mannosyl-glycoprotein beta-1,2-N-acetylglucosaminyltransferase: mgat1b (140275369), mgat1a (140315911).
- (GalNAc)2 (GlcA)1 (S)2 <=> DWA-2. G12336 + H2O <=> DWA-2 + N-Acetylgalactosamine 4-sulfate (R07825, EC 3.2.1.35). Catalysed by hyaluronoglucosaminidase: 140271883, hyal3, 140282783, hyal2a, hyal1, hyal2b, spam1, hyal4, hyal6.
- Molybdoenzyme molybdenum cofactor <=> Thio-molybdenum cofactor. Molybdoenzyme molybdenum cofactor + L-Cysteine + Reduced acceptor + H+ <=> Thio-molybdenum cofactor + L-Alanine + H2O + Acceptor (R11583, EC 2.8.1.9). Catalysed by molybdenum cofactor sulfurtransferase: mocos (140313350).
- Dopamine <=> 3,4-Dihydroxyphenylacetaldehyde. Dopamine + H2O + Oxygen <=> 3,4-Dihydroxyphenylacetaldehyde + Ammonia + Hydrogen peroxide (R04300, EC 1.4.3.4). Catalysed by monoamine oxidase: 140276570, maoa.
- Dopamine <=> 3-Methoxytyramine. S-Adenosyl-L-methionine + Dopamine <=> S-Adenosyl-L-homocysteine + 3-Methoxytyramine (R04301, EC 2.1.1.6). Catalysed by catechol O-methyltransferase: comtb (140303863), tomt (140313765), 140317722.
- 3-Methoxytyramine <=> 3-Methoxy-4-hydroxyphenylacetaldehyde. 3-Methoxytyramine + H2O + Oxygen <=> 3-Methoxy-4-hydroxyphenylacetaldehyde + Hydrogen peroxide + Ammonia (R04890, EC 1.4.3.4). Catalysed by monoamine oxidase: 140276570, maoa.
- 3-Methoxy-4-hydroxyphenylacetaldehyde <=> Homovanillate. 3-Methoxy-4-hydroxyphenylacetaldehyde + NAD+ + H2O <=> Homovanillate + NADH + H+ (R04888, EC 1.2.1.5). Catalysed by aldehyde dehydrogenase (NAD(P)+): aldh3b1, aldh3b4.
- Homovanillate <=> 3,4-Dihydroxyphenylacetate. S-Adenosyl-L-methionine + 3,4-Dihydroxyphenylacetate <=> S-Adenosyl-L-homocysteine + Homovanillate (R03304, EC 2.1.1.6). Catalysed by catechol O-methyltransferase: comtb, tomt, 140317722.
- 3-Methoxy-4-hydroxyphenylacetaldehyde <=> Homovanillate. 3-Methoxy-4-hydroxyphenylacetaldehyde + NADP+ + H2O <=> Homovanillate + NADPH + H+ (R04889, EC 1.2.1.5). Catalysed by aldehyde dehydrogenase (NAD(P)+): aldh3b1, aldh3b4.
- gamma-L-Glutamyl-L-cysteine <=> 5-Oxoproline + L-Cysteine (R02743, EC 4.3.2.9). Catalysed by gamma-glutamylcyclotransferase: ggcta (140274776), ggctb (140315775).
- 5-Oxoproline <=> L-Glutamate. ATP + 5-Oxoproline + 2 H2O <=> ADP + Orthophosphate + L-Glutamate (R00251, EC 3.5.2.9). Catalysed by 5-oxoprolinase (ATP-hydrolysing): oplah (140284350).
- Propanoate <=> Propanoyl-CoA. ATP + Propanoate + CoA <=> AMP + Diphosphate + Propanoyl-CoA (R00925, EC 6.2.1.1, 6.2.1.17). Catalysed by acetyl-CoA synthetase: 140266748, acss2l, acss2, acss1; propionyl-CoA synthetase: acss3 (140283185).
- D-Tagatose 6-phosphate <=> D-Tagatose 1,6-bisphosphate. D-Tagatose 6-phosphate + ATP <=> D-Tagatose 1,6-bisphosphate + ADP (R03236, EC 2.7.1.11). Catalysed by 6-phosphofructokinase 1: 140268409, 140272002, pfkpa, pfkmb, pfkla.
- D-Tagatose 6-phosphate <=> D-Tagatose 1,6-bisphosphate. CTP + D-Tagatose 6-phosphate <=> CDP + D-Tagatose 1,6-bisphosphate (R03237, EC 2.7.1.11). Catalysed by 6-phosphofructokinase 1: 140268409, 140272002, pfkpa, pfkmb, pfkla.
- D-Tagatose 6-phosphate <=> D-Tagatose 1,6-bisphosphate. UTP + D-Tagatose 6-phosphate <=> UDP + D-Tagatose 1,6-bisphosphate (R03238, EC 2.7.1.11). Catalysed by 6-phosphofructokinase 1: 140268409, 140272002, pfkpa, pfkmb, pfkla.
- D-Tagatose 6-phosphate <=> D-Tagatose 1,6-bisphosphate. ITP + D-Tagatose 6-phosphate <=> IDP + D-Tagatose 1,6-bisphosphate (R03239, EC 2.7.1.11). Catalysed by 6-phosphofructokinase 1: 140268409, 140272002, pfkpa, pfkmb, pfkla.
- D-myo-Inositol 1,4,5-trisphosphate <=> 1D-myo-Inositol 1,4-bisphosphate. D-myo-Inositol 1,4,5-trisphosphate + H2O <=> 1D-myo-Inositol 1,4-bisphosphate + Orthophosphate (R03394, EC 3.1.3.56). Catalysed by inositol polyphosphate 5-phosphatase INPP5J/K: inpp5ja, inpp5kb, inpp5jb, inpp5ka.
- myo-Inositol 4-phosphate <=> myo-Inositol. myo-Inositol 4-phosphate + H2O <=> myo-Inositol + Orthophosphate (R01186, EC 3.1.3.25). Catalysed by myo-inositol-1(or 4)-monophosphatase: 140269294, 140284634.
- 1D-myo-Inositol 1,3,4,5-tetrakisphosphate <=> 1D-myo-Inositol 1,3,4-trisphosphate. ATP + 1D-myo-Inositol 1,3,4-trisphosphate <=> ADP + 1D-myo-Inositol 1,3,4,5-tetrakisphosphate (R03428, EC 2.7.1.159). Catalysed by inositol-1,3,4-trisphosphate 5/6-kinase / inositol-tetrakisphosphate 1-kinase: itpk1b.
- D-myo-Inositol 1,4,5-trisphosphate <=> 1D-myo-Inositol 1,4,5,6-tetrakisphosphate. ATP + D-myo-Inositol 1,4,5-trisphosphate <=> ADP + 1D-myo-Inositol 1,4,5,6-tetrakisphosphate (R05800, EC 2.7.1.151). Catalysed by inositol-polyphosphate multikinase: ipmkb.
- 1D-myo-Inositol 1,4,5,6-tetrakisphosphate <=> 1D-myo-Inositol 1,3,4,5,6-pentakisphosphate. ATP + 1D-myo-Inositol 1,4,5,6-tetrakisphosphate <=> ADP + 1D-myo-Inositol 1,3,4,5,6-pentakisphosphate (R05801, EC 2.7.1.151). Catalysed by inositol-polyphosphate multikinase: ipmkb.
- 4-Aminobutyraldehyde <=> 4-Aminobutanoate. 4-Aminobutyraldehyde + NADP+ + H2O <=> 4-Aminobutanoate + NADPH + H+ (R01986, EC 1.2.1.3). Catalysed by aldehyde dehydrogenase family 9 member A1: aldh9a1b, 140305788, 140312427.
- 4-Aminobutyraldehyde <=> 4-Aminobutanoate. 4-Aminobutyraldehyde + NAD+ + H2O <=> 4-Aminobutanoate + NADH + H+ (R02549, EC 1.2.1.3). Catalysed by aldehyde dehydrogenase family 9 member A1: aldh9a1b, 140305788, 140312427.
- Spermidine <=> Spermine. S-Adenosylmethioninamine + Spermidine <=> 5'-Methylthioadenosine + Spermine (R02869, EC 2.5.1.22). Catalysed by spermine synthase: sms (140279956).
- 5-Hydroxy-L-tryptophan <=> 5-Hydroxy-N-formylkynurenine. 5-Hydroxy-L-tryptophan + Oxygen <=> 5-Hydroxy-N-formylkynurenine (R02702, EC 1.13.11.52). Catalysed by indoleamine 2,3-dioxygenase: ido1, 140312570.
- L-Noradrenaline <=> 3,4-Dihydroxymandelaldehyde. L-Noradrenaline + H2O + Oxygen <=> 3,4-Dihydroxymandelaldehyde + Ammonia + Hydrogen peroxide (R02532, EC 1.4.3.4). Catalysed by monoamine oxidase: 140276570, maoa.
- 3,4-Dihydroxymandelaldehyde <=> L-Adrenaline. L-Adrenaline + H2O + Oxygen <=> 3,4-Dihydroxymandelaldehyde + Methylamine + Hydrogen peroxide (R02919, EC 1.4.3.4). Catalysed by monoamine oxidase: 140276570, maoa.
